One subsystem of Lactobacillus plantarum strain JBE490 (Tjmoutinho/Lactobacillus), a genome-scale metabolic model of Lactiplantibacillus plantarum: 10 reactions and 11 genes.
The model file names no subsystems; reactions are grouped by the subsystem or pathway that their identifiers have in BiGG, VMH, KEGG or MetaCyc, so a group may be only a fragment of its pathway.

1. sn-Glycero-3-phosphocholine glycerophosphohydrolase, EC 3.1.4.2, 3.1.4.46
   H2O + Glycerophosphocholine => H+ + Glycerol-3-phosphate + Choline  (cytosol)
   Genes: 1590_._466_._peg_._1137 or 1590_._466_._peg_._1415 or 1590_._466_._peg_._2309

2. sn-Glycerol-3-phosphate:oxygen 2-oxidoreductase, EC 1.1.3.21
   O2 + Glycerol-3-phosphate => H2O2 + Glycerone-phosphate  (cytosol)
   Genes: 1590_._466_._peg_._349

3. sn-Glycerol-3-phosphate:NADP+ 2-oxidoreductase, EC 1.1.1.94
   NADP + Glycerol-3-phosphate <=> NADPH + H+ + Glycerone-phosphate  (cytosol)
   Genes: 1590_._466_._peg_._599 or 1590_._466_._peg_._599

4. sn-Glycerol-3-phosphate:NAD+ 2-oxidoreductase, EC 1.1.1.8, 1.1.1.94
   NAD + Glycerol-3-phosphate <=> NADH + H+ + Glycerone-phosphate  (cytosol)
   Genes: 1590_._466_._peg_._599 or 1590_._466_._peg_._599

5. Acyl-CoA:glycerone-phosphate O-acyltransferase, EC 2.3.1.42
   Glycerone-phosphate + Acyl-CoA <=> CoA + Acylglycerone phosphate  (cytosol)
   Genes: 1590_._466_._peg_._2273

6. sn-Glycero-3-phosphoethanolamine glycerophosphohydrolase, EC 3.1.4.2, 3.1.4.46
   H2O + Glycerophosphoethanolamine <=> H+ + Glycerol-3-phosphate + Aminoethanol  (cytosol)
   Genes: 1590_._466_._peg_._1137 or 1590_._466_._peg_._1415 or 1590_._466_._peg_._2309

7. CTP:sn-glycerol-3-phosphate cytidylyltransferase, EC 2.7.7.39
   CTP + Glycerol-3-phosphate <=> PPi + CDPglycerol  (cytosol)
   Genes: 1590_._466_._peg_._1068 or 1590_._466_._peg_._243

8. ethanolamine ammonia-lyase (acetaldehyde-forming), EC 4.3.1.7
   Aminoethanol <=> NH3 + Acetaldehyde  (cytosol)
   Genes: 1590_._466_._peg_._2905

9. ATP:choline phosphotransferase, EC 2.7.1.32
   ATP + Choline <=> ADP + H+ + Phosphocholine  (cytosol)
   Genes: 1590_._466_._peg_._1556

10. CTP:ethanolamine-phosphate cytidylyltransferase, EC 2.7.7.14
   CTP + Phosphoethanolamine <=> PPi + CDPethanolamine  (cytosol)
   Genes: 1590_._466_._peg_._1375

Genes: 1590_._466_._peg_._2905, 1590_._466_._peg_._349, 1590_._466_._peg_._599, 1590_._466_._peg_._1137, 1590_._466_._peg_._1415, 1590_._466_._peg_._2309, 1590_._466_._peg_._1375, 1590_._466_._peg_._1556, 1590_._466_._peg_._2273, 1590_._466_._peg_._1068, 1590_._466_._peg_._243

Subsystem: Glycerophospholipid metabolism